One subsystem of AGORA2 Acinetobacter calcoaceticus ANC 3811, a genome-scale metabolic model of Acinetobacter calcoaceticus ANC 3811, version 2.01: 38 reactions and 32 genes.

- dTDP-4-amino-4,6-dideoxy-D-galactose <-> dTDP-3-oxo-4,6-dideoxy-D-glucose + Ammonium in the cytosol. dTDP-4-amino-4,6-dideoxy-D-glucose ammonia-lyase(dTDP-3-oxo-4,6-dideoxy-D-glucose-forming), encoded by F935_RS02610.
- CMP + 2 H+ + Plasmenylethanolamine <-> 1-Alkenyl-2-acylglycerol + CDP-ethanolamine(1-) in the cytosol. R07384, encoded by WP_016139981.1 or F935_RS16845.
- Ethanolamine -> Acetaldehyde + Ammonium in the cytosol. Ethanolamine ammonia-lyase (EC 4.3.1.7), encoded by F935_RS04165 or F935_RS04160 or (F935_RS02440 or WP_016137451.1).
- Ethanolamine + phosphate -> (2-Aminoethyl)phosphonate + Hydrogen peroxide in the cytosol. Ethanolamine phosphorylase (EC 4.99.1.-), encoded by F935_RS00165.
- Acetyl-CoA + D-Glucosamine 1-phosphate -> N-Acetyl-D-glucosamine 1-phosphate + CoA + H+ in the cytosol. glucosamine-1-phosphate N-acetyltransferase (EC 2.3.1.157), encoded by 1217690.3.3150_5_4.peg.
- ATP + Ammonium + Undecaprenyl-diphospho-N-acetylmuramoyl-(N-acetylglucosamine)-L-alanyl-D-glutamyl-L-lysyl-D-alanyl-D-alanine -> ADP + H+ + phosphate + Undecaprenyl-diphospho-N-acetylmuramoyl-(N-acetylglucosamine)-L-alanyl-D-glutaminyl-L-lysyl-D-alanyl-D-alanine in the cytosol. glutamine synthetase (uaaAgld) (EC 6.3.1.2), encoded by F935_RS02700.
- 3-hydroxyadipyl-CoA + NAD+ -> 2 H+ + NADH + 3-Oxoadipyl-CoA in the cytosol. 3-hydroxybutyryl-CoA dehydrogenase (EC 1.1.1.157), no gene assigned.
- Glycerol 3-phosphate + fa6coa,Iso-C16:0 CoA Isohexadecanoyl-CoA <-> 1-hexadecanoyl-sn-glycerol 3-phosphate + CoA in the cytosol. Hexadecanoyl(palmitoyl)-glycerol-3-phosphate O-acyltransferase, encoded by F935_RS17490.
- D-Glucosamine 1-phosphate <-> D-Glucosamine 6-phosphate in the cytosol. phosphoglucosamine mutase (EC 5.4.2.10), encoded by 1217690.3.3223_3.peg.
- Prenol-45n teichoic acid + 45 UDPglucose <-> 45 H+ + Prenol-45n teichoic acid-glucose substituted + 45 UDP in the cytosol. Polyglycerol-phosphate alpha-glucosyltransferase, encoded by F935_RS01310 or F935_RS01085.
- Glycerol 3-phosphate + Stearoyl-CoA (n-C18:0CoA) -> 1-octadecanoyl-sn-glycerol 3-phosphate + CoA in the cytosol. Stearoyl-glycerol-3-phosphate O-acyltransferase, encoded by F935_RS17490.
- Glycerol 3-phosphate + Tetradecanoyl-CoA (n-C14:0CoA) <-> 1-tetradecanoyl-sn-glycerol 3-phosphate + CoA in the cytosol. Tetradecanoyl-CoA(myristoyl)-glycerol-3-phosphate O-acyltransferase, encoded by F935_RS17490.
- dTDP-4-dehydro-6-deoxy-alpha-D-glucose(2-) -> dTDP-4-dehydro-6-deoxy-L-mannose(2-) in the cytosol. DTDP-4-Dehydrorhamnose 3, 5-Epimerase (EC 5.1.3.13), no gene assigned.
- Myristoyllipoteichoic acid (n=24), linked, unsubstituted + 24 UDPglucose <-> 24 H+ + Myristoyllipoteichoic acid (n=24), linked, glucose substituted + 24 UDP in the cytosol. Myristoyl-lipoteichoic acid synthesis n=24 linked glucose substituted, encoded by F935_RS01310 or F935_RS01085.
- Palmitoyllipoteichoic acid (n=24), linked, unsubstituted + 24 UDPglucose <-> 24 H+ + Palmitoyllipoteichoic acid (n=24), linked, glucose substituted + 24 UDP in the cytosol. Palmitoyl-lipoteichoic acid synthesis n=24 linked glucose substituted, encoded by F935_RS01085 or F935_RS01310.
- Stearoyllipoteichoic acid (n=24), linked, unsubstituted + 24 UDPglucose <-> 24 H+ + Stearoyllipoteichoic acid (n=24), linked, glucose substituted + 24 UDP in the cytosol. Stearoyl-lipoteichoic acsd synthesis n=24 linked glucose substituted, encoded by F935_RS01085 or F935_RS01310.
- Anteisopentadecanoyllipoteichoic acid (n=24), linked, unsubstituted + 24 UDPglucose <-> Anteisopentadecanoyllipoteichoic acid (n=24), linked, glucose substituted + 24 H+ + 24 UDP in the cytosol. Anteisopentadecanoyl-lipoteichoic acid synthesis n=24 linked glucose substituted, encoded by F935_RS01310 or F935_RS01085.
- Anteisoheptadecanoyllipoteichoic acid (n=24), linked, unsubstituted + 24 UDPglucose <-> Anteisoheptadecanoyllipoteichoic acid (n=24), linked, glucose substituted + 24 H+ + 24 UDP in the cytosol. Anteisoheptadecanoyl-lipoteichoic acid synthesis n=24 linked glucose substituted, encoded by F935_RS01310 or F935_RS01085.
- Isotetradecanoyllipoteichoic acid (n=24), linked, unsubstituted + 24 UDPglucose <-> 24 H+ + Isotetradecanoyllipoteichoic acid (n=24), linked, glucose substituted + 24 UDP in the cytosol. Isotetradecanoyl-lipoteichoic acid synthesis n=24 linked glucose substituted, encoded by F935_RS01310 or F935_RS01085.
- Isopentadecanoyllipoteichoic acid (n=24), linked, unsubstituted + 24 UDPglucose <-> 24 H+ + Isopentadecanoyllipoteichoic acid (n=24), linked, glucose substituted + 24 UDP in the cytosol. Isopentadecanoyl-lipoteichoic acid synthesis n=24 linked glucose substituted, encoded by F935_RS01085 or F935_RS01310.
- Isohexadecanoyllipoteichoic acid (n=24), linked, unsubstituted + 24 UDPglucose <-> 24 H+ + Isohexadecanoyllipoteichoic acid (n=24), linked, glucose substituted + 24 UDP in the cytosol. Isohexadecanoyl-lipoteichoic acid synthesis n=24 linked glucose substituted, encoded by F935_RS01085 or F935_RS01310.
- Isoheptadecanoyllipoteichoic acid (n=24), linked, unsubstituted + 24 UDPglucose <-> 24 H+ + Isoheptadecanoyllipoteichoic acid (n=24), linked, glucose substituted + 24 UDP in the cytosol. Isoheptadecanoyl-lipoteichoic acid synthesis n=24 linked glucose substituted, encoded by F935_RS01085 or F935_RS01310.
- H+ + NADPH + UDP-N-acetyl-3-O-(1-carboxyvinyl)-D-glucosamine -> NADP+ + UDP-N-acetylmuramate in the cytosol. UDP-N-acetylenolpyruvoylglucosamine reductase (EC 1.1.1.158), encoded by F935_RS04575 or WP_016137832.1.
- L-alanine + ATP + UDP-N-acetylmuramate -> ADP + H+ + phosphate + UDP-N-acetylmuramoyl-L-alanine in the cytosol. UDP-N-acetylmuramoyl-L-alanine synthetase (EC 6.3.2.8), encoded by F935_RS16125 or WP_016139086.1.
- ATP + D-Glutamate + UDP-N-acetylmuramoyl-L-alanine -> ADP + H+ + phosphate + UDP-N-acetylmuramoyl-L-alanyl-D-glutamate in the cytosol. UDP-N-acetylmuramoyl-L-alanyl-D-glutamate synthetase (EC 6.3.2.9), encoded by F935_RS14095.
- ATP + L-lysine + UDP-N-acetylmuramoyl-L-alanyl-D-glutamate <-> ADP + H+ + phosphate + UDP-N-acetylmuramoyl-L-alanyl-alpha-D-glutamyl-L-lysine in the cytosol. UDP-N-acetylmuramoyl-L-alanyl-D-glutamate:L-lysine ligase, encoded by WP_016138888.1 or F935_RS10355.
- meso-2,6-Diaminoheptanedioate + ATP + UDP-N-acetylmuramoyl-L-alanyl-D-glutamate -> ADP + H+ + phosphate + UDP-N-acetylmuramoyl-L-alanyl-D-gamma-glutamyl-meso-2,6-diaminopimelate in the cytosol. UDP-N-acetylmuramoyl-L-alanyl-D-glutamyl-meso-2,6-diaminopimelate synthetase (EC 6.3.2.13), encoded by F935_RS16835.
- D-Alanyl-D-alanine + ATP + UDP-N-acetylmuramoyl-L-alanyl-D-gamma-glutamyl-meso-2,6-diaminopimelate -> ADP + H+ + phosphate + UDP-N-acetylmuramoyl-L-alanyl-D-glutamyl-meso-2,6-diaminopimeloyl-D-alanyl-D-alanine in the cytosol. UDP-N-acetylmuramoyl-L-alanyl-D-glutamyl-meso-2,6-diaminopimeloyl-D-alanyl-D-alanine synthetase (EC 6.3.2.15), no gene assigned.
- Undecaprenyl phosphate + UDP-N-acetylmuramoyl-L-alanyl-D-glutamyl-meso-2,6-diaminopimeloyl-D-alanyl-D-alanine -> Undecaprenyl-diphospho-N-acetylmuramoyl-L-alanyl-D-glutamyl-meso-2,6-diaminopimeloyl-D-alanyl-D-alanine + UMP in the cytosol. phospho-N-acetylmuramoyl-pentapeptide-transferase (meso-2,6-diaminopimelate) (EC 2.7.8.13), encoded by F935_RS16845 or WP_016139981.1.
- UDP-N-acetyl-alpha-D-glucosamine(2-) + Undecaprenyl-diphospho-N-acetylmuramoyl-L-alanyl-D-glutamyl-meso-2,6-diaminopimeloyl-D-alanyl-D-alanine -> H+ + Undecaprenyl-diphospho-N-acetylmuramoyl-(N-acetylglucosamine)-L-ala-D-glu-meso-2,6-diaminopimeloyl-D-ala-D-ala + UDP in the cytosol. UDP-N-acetylglucosamine-N-acetylmuramyl-(pentapeptide)pyrophosphoryl-undecaprenol N-acetylglucosamine transferase (EC 2.4.1.227), encoded by F935_RS16120 or WP_035366367.1.
- ATP + Ammonium + Undecaprenyl-diphospho-N-acetylmuramoyl-(N-acetylglucosamine)-L-ala-D-glu-meso-2,6-diaminopimeloyl-D-ala-D-ala -> ADP + H+ + phosphate + Undecaprenyl-diphospho-N-acetylmuramoyl-(N-acetylglucosamine)-L-alanyl-D-glutaminyl-meso-2,6-diaminopimeloyl-D-alanyl-D-alanine in the cytosol. glutamine synthetase (uaagmda) (EC 6.3.1.2), encoded by F935_RS02700.
- Peptidoglycan polymer (n-1 subunits) + H+ + Undecaprenyl-diphospho-N-acetylmuramoyl-(N-acetylglucosamine)-L-ala-D-glu-meso-2,6-diaminopimeloyl-D-ala-D-ala -> Peptidoglycan polymer (n subunits) + CO2 + Undecaprenyl diphosphate in the cytosol. Peptidoglycan subunit synthesis, encoded by F935_RS16855 or F935_RS03045.
- H2O + Undecaprenyl diphosphate -> H+ + phosphate + Undecaprenyl phosphate in the cytosol. undecaprenyl-diphosphatase (EC 3.6.1.27), encoded by F935_RS11125 or WP_016139720.1 or WP_016137097.1 or F935_RS00405.
- UDP-N-acetylmuramoyl-L-alanyl-gamma-D-glutamyl-L-lysyl-D-alanyl-D-alanine + Undecaprenyl phosphate -> Undecaprenyl-diphospho-N-acetylmuramoyl-L-alanyl-gamma-D-glutamyl-L-lysyl-D-alanyl-D-alanine + UMP in the cytosol. phospho-N-acetylmuramoyl-pentapeptide-transferase (gamma-glutamate) (EC 2.7.8.13), encoded by F935_RS16845 or WP_016139981.1.
- Undecaprenyl-diphospho-N-acetylmuramoyl-L-alanyl-gamma-D-glutamyl-L-lysyl-D-alanyl-D-alanine + UDP-N-acetyl-alpha-D-glucosamine(2-) -> H+ + Undecaprenyl-diphospho-N-acetylmuramoyl-(N-acetylglucosamine)-L-alanyl-gamma-D-glutamyl-L-lysyl-D-alanyl-D-alanine + UDP in the cytosol. UDP-N-acetylglucosamine-N-acetylmuramyl-(pentapeptide)pyrophosphoryl-undecaprenol N-acetylglucosamine transferase (EC 2.4.1.227), encoded by F935_RS16120 or WP_035366367.1.
- ATP + Ammonium + Undecaprenyl-diphospho-N-acetylmuramoyl-(N-acetylglucosamine)-L-alanyl-gamma-D-glutamyl-L-lysyl-D-alanyl-D-alanine -> ADP + H+ + phosphate + Undecaprenyl-diphospho-N-acetylmuramoyl-(N-acetylglucosamine)-L-alanyl-D-isoglutaminyl-L-lysyl-D-alanyl-D-alanine in the cytosol. glutamine synthetase (uaaGgla) (EC 6.3.1.2), encoded by F935_RS02700.
- Farnesyl diphosphate + 8 Isopentenyl diphosphate -> 8 Diphosphate + Undecaprenyl diphosphate in the cytosol. Undecaprenyl diphosphate synthase (EC 2.5.1.31), encoded by F935_RS04880.
- 2-Octaprenyl-6-methoxy-1,4-benzoquinone + S-Adenosyl-L-methionine -> 2-Octaprenyl-3-methyl-6-methoxy-1,4-benzoquinone + S-Adenosyl-L-homocysteine + H+ in the cytosol. URFGTT (EC 2.1.1.-), encoded by 1217690.3.2707_13.peg.

Genes: F935_RS02610, WP_016138888.1, F935_RS10355, WP_016139981.1, F935_RS16845, F935_RS04165, F935_RS04160, F935_RS02440, WP_016137451.1, F935_RS00165, 1217690.3.3150_5_4.peg, F935_RS02700, F935_RS17490, F935_RS16855, F935_RS03045, 1217690.3.3223_3.peg, F935_RS01310, F935_RS01085, F935_RS16835, F935_RS16120, WP_035366367.1, F935_RS14095, F935_RS16125, WP_016139086.1, F935_RS04575, WP_016137832.1, F935_RS11125, WP_016139720.1, WP_016137097.1, F935_RS00405, F935_RS04880, 1217690.3.2707_13.peg

Subsystem: Cell wall biosynthesis